One subsystem of Phenylobacterium-zucineum (paromita98/RECONSTRUCTION-OF-GENOME-SCALE-METABOLIC-MODEL), a genome-scale metabolic model of Phenylobacterium zucineum: 9 reactions and 2 genes.

1. UDPglucose:D-glucose-6-phosphate 1-alpha-D-glucosyltransferase, EC 2.4.1.15
   UDP-glucose + D-glucose-6-phosphate <=> UDP + Trehalose 6-phosphate  (cytosol)
   Genes: NC_011144_1_2035263_2033878 or NC_011144_1_3693698_3695059

2. Trehalose-6-phosphate phosphohydrolase, EC 3.1.3.12
   H2O + Trehalose 6-phosphate => TRHL + Phosphate  (cytosol)

3. UDP-glucose:D-glucose-6-phosphate 1-alpha-D-glucosyltransferase, EC 2.4.1.15
   UDP-glucose + beta-D-Glucose 6-phosphate <=> UDP + Trehalose 6-phosphate  (cytosol)
   Genes: NC_011144_1_2035263_2033878 or NC_011144_1_3693698_3695059

4. UDPglucose:D-glucose-6-phosphate 1-alpha-D-glucosyltransferase, EC 2.4.1.15
   UDP-glucose + 6-O-phosphonato-alpha-D-glucopyranose <=> UDP + Trehalose 6-phosphate  (cytosol)
   Genes: NC_011144_1_2035263_2033878 or NC_011144_1_3693698_3695059

5. 6-O-mycolyl-trehalose-6-phosphatase, EC 3.1.3.12
   H2O + 6-O-mycolyl-trehalose-6-phosphate-c0 => Phosphate + alpha,alpha'-Trehalose 6-mycolate  (cytosol)

6. 6-O-cis-methoxy-mycolyl-trehalose-6-phosphatase, EC 3.1.3.12
   H2O + 6-O-cis-methoxy-mycolyl-trehalose 6-phosphate => Phosphate + trehalose-cis-methoxy-mono-mycolate  (cytosol)

7. 6-O-trans-methoxy-mycolyl-trehalose-6-phosphatase, EC 3.1.3.12
   H2O + 6-O-trans-methoxy-mycolyl-trehalose 6-phosphate => Phosphate + trehalose-trans-methoxy-mono-mycolate  (cytosol)

8. 6-O-cis-keto-mycolyl-trehalose-6-phosphatase, EC 3.1.3.12
   H2O + 6-O-cis-keto-mycolyl-trehalose 6-phosphate => Phosphate + trehalose-cis-keto-mono-mycolate  (cytosol)

9. 6-O-trans-keto-mycolyl-trehalose-6-phosphatase, EC 3.1.3.12
   H2O + 6-O-trans-keto-mycolyl-trehalose 6-phosphate => Phosphate + trehalose-trans-keto-mono-mycolate  (cytosol)

Subsystem: trehalose biosynthesis I